# Biosynthesis of secondary metabolites - Corynebacterium terpenotabidum (part 2 of 2)
KEGG pathway cter01110
Organism: Corynebacterium terpenotabidum (Prokaryotes > Bacteria > Actinomycetota > Corynebacterium)
Genes are placed on KEGG's reference pathway by orthology. The organism may not use every step.

Further reactions:
* Pyruvate <=> Phosphoenolpyruvate. ATP + Pyruvate <=> ADP + Phosphoenolpyruvate (R00200, EC 2.7.1.40). Catalysed by pyruvate kinase: A606_04925.
* Pyruvate <=> Acetyl-CoA. Pyruvate + CoA + NAD+ <=> Acetyl-CoA + CO2 + NADH + H+ (R00209, EC 1.2.1.104). Catalysed by pyruvate dehydrogenase E1 component: aceE (A606_04270); dihydrolipoyl dehydrogenase: A606_10270; pyruvate dehydrogenase E2 component (dihydrolipoyllysine-residue acetyltransferase): A606_04465.
* Oxaloacetate <=> Phosphoenolpyruvate. GTP + Oxaloacetate <=> GDP + Phosphoenolpyruvate + CO2 (R00431, EC 4.1.1.32). Catalysed by phosphoenolpyruvate carboxykinase (GTP): A606_01115.
* Oxaloacetate <=> Phosphoenolpyruvate. ITP + Oxaloacetate <=> IDP + Phosphoenolpyruvate + CO2 (R00726, EC 4.1.1.32). Catalysed by phosphoenolpyruvate carboxykinase (GTP): A606_01115.
* Sinapyl alcohol <=> Syringyl lignin (R03919, EC 1.11.1.21). Catalysed by catalase-peroxidase: A606_08680.
* L-Tyrosine <=> 3-(4-Hydroxyphenyl)pyruvate. L-Tyrosine + 2-Oxoglutarate <=> 3-(4-Hydroxyphenyl)pyruvate + L-Glutamate (R00734, EC 2.6.1.9). Catalysed by histidinol-phosphate aminotransferase: A606_04855, A606_10865.
* Coniferyl alcohol <=> Guaiacyl lignin (R02596, EC 1.11.1.21). Catalysed by catalase-peroxidase: A606_08680.
* 4-Coumaryl alcohol <=> p-Hydroxyphenyl lignin (R04007, EC 1.11.1.21). Catalysed by catalase-peroxidase: A606_08680.
* all-trans-Neurosporene <=> beta-Zeacarotene (R04801, EC 5.5.1.19). Catalysed by lycopene beta-cyclase: A606_05690.
* Isopentenyl diphosphate + Geranyl diphosphate <=> 2-cis,6-trans-Farnesyl diphosphate. Geranyl diphosphate + Isopentenyl diphosphate <=> 2-cis,6-trans-Farnesyl diphosphate + Diphosphate (R08528, EC 2.5.1.68). Catalysed by short-chain Z-isoprenyl diphosphate synthase: A606_07885.
* Dimethylallyl diphosphate <=> tRNA containing 6-isopentenyladenosine. Dimethylallyl diphosphate + tRNA adenine <=> Diphosphate + tRNA containing 6-isopentenyladenosine (R01122, EC 2.5.1.75). Catalysed by tRNA dimethylallyltransferase: miaA (A606_06425).
* (2S,3S)-2,3-Dihydro-2,3-dihydroxybenzoate <=> 2,3-Dihydroxybenzoate. (2S,3S)-2,3-Dihydro-2,3-dihydroxybenzoate + NAD+ <=> 2,3-Dihydroxybenzoate + NADH + H+ (R01505, EC 1.3.1.28). Catalysed by 2,3-dihydro-2,3-dihydroxybenzoate dehydrogenase: A606_08115.
* 2,3-Dihydroxybenzoate <=> Enterochelin. 6 ATP + 3 2,3-Dihydroxybenzoate + 3 L-Serine <=> Enterochelin + 6 AMP + 6 Diphosphate (R07644, EC 6.3.2.14). Catalysed by enterobactin synthetase component D / holo-[acyl-carrier protein] synthase: A606_06575; 2,3-dihydroxybenzoate---[aryl-carrier protein] ligase: A606_09800.
* (S)-2-Acetolactate <=> (R)-Acetoin. (S)-2-Acetolactate <=> (R)-Acetoin + CO2 (R02948, EC 4.1.1.5). Catalysed by acetolactate decarboxylase: A606_01125.
* L-Valine <=> 3-Methyl-2-oxobutanoic acid. L-Valine + Pyruvate <=> 3-Methyl-2-oxobutanoic acid + L-Alanine (R01215, EC 2.6.1.66). Catalysed by alanine-synthesizing transaminase: A606_01330, A606_05400.
* 2-Oxoglutarate <=> Succinyl-CoA. 2-Oxoglutarate + CoA + NAD+ <=> Succinyl-CoA + CO2 + NADH + H+ (R08549, EC 1.2.1.105). Catalysed by dihydrolipoyl dehydrogenase: A606_10270; multifunctional 2-oxoglutarate metabolism enzyme: kgd (A606_07515).
* L-Glutamate <=> 2-Oxoglutarate. 2 L-Glutamate + NADP+ <=> L-Glutamine + 2-Oxoglutarate + NADPH + H+ (R00114, EC 1.4.1.13). Catalysed by glutamate synthase (NADPH) large chain: A606_00730, A606_05870; glutamate synthase (NADPH) small chain: gltD (A606_00735).
* L-Glutamate <=> L-Glutamyl 5-phosphate. ATP + L-Glutamate <=> ADP + L-Glutamyl 5-phosphate (R00239, EC 2.7.2.11). Catalysed by glutamate 5-kinase: A606_03615.
* L-Glutamate <=> N-Acetyl-L-glutamate. Acetyl-CoA + L-Glutamate <=> CoA + N-Acetyl-L-glutamate (R00259, EC 2.3.1.1). Catalysed by glutamate N-acetyltransferase / amino-acid N-acetyltransferase: argJ (A606_05085); N-acetylglutamate synthase: A606_01805.
* N-Acetyl-L-glutamate <=> N-Acetyl-L-glutamate 5-phosphate. ATP + N-Acetyl-L-glutamate <=> ADP + N-Acetyl-L-glutamate 5-phosphate (R02649, EC 2.7.2.8). Catalysed by acetylglutamate kinase: A606_05090.
* Uroporphyrinogen I <=> Coproporphyrinogen I. Uroporphyrinogen I <=> Coproporphyrinogen I + 4 CO2 (R04972, EC 4.1.1.37). Catalysed by uroporphyrinogen decarboxylase: hemE.
* Coproporphyrinogen III <=> Coproporphyrin III. Coproporphyrinogen III + 3 Oxygen <=> Coproporphyrin III + 3 Hydrogen peroxide (R04178, EC 1.3.3.15). Catalysed by protoporphyrinogen/coproporphyrinogen III oxidase: A606_06220.
* Heme <=> Heme O. Heme + H2O + trans,trans-Farnesyl diphosphate <=> Heme O + Diphosphate (R07411, EC 2.5.1.141). Catalysed by heme o synthase: A606_05765.
* Heme O <=> Heme A. Heme O + H2O + 2 Acceptor <=> Heme A + 2 Reduced acceptor (R07412, EC 1.17.99.9). Catalysed by heme a synthase: A606_05745.
* Heme <=> Biliverdin. Heme + 6 Reduced ferredoxin + 3 Oxygen + 6 H+ <=> Biliverdin + Fe2+ + CO + 6 Oxidized ferredoxin + 3 H2O (R11579, EC 1.14.15.20). Catalysed by heme oxygenase (biliverdin-producing, ferredoxin): A606_04360.
* 3-Phospho-D-glycerate <=> 3-Phospho-D-glyceroyl phosphate. ATP + 3-Phospho-D-glycerate <=> ADP + 3-Phospho-D-glyceroyl phosphate (R01512, EC 2.7.2.3). Catalysed by phosphoglycerate kinase: pgk (A606_05810).
* 3-Phospho-D-glycerate <=> 3-Phosphonooxypyruvate. 3-Phospho-D-glycerate + NAD+ <=> 3-Phosphonooxypyruvate + NADH + H+ (R01513, EC 1.1.1.95). Catalysed by D-3-phosphoglycerate dehydrogenase / 2-oxoglutarate reductase: A606_07170.
* L-Serine <=> Pyruvate. L-Serine <=> Pyruvate + Ammonia (R00220, EC 4.3.1.17, 4.3.1.19). Catalysed by L-serine dehydratase: A606_08195; threonine dehydratase: A606_07280.
* L-Serine <=> O-Phospho-L-serine. O-Phospho-L-serine + H2O <=> L-Serine + Orthophosphate (R00582, EC 3.1.3.3). Catalysed by phosphoserine phosphatase: A606_03200.
* O-Phospho-L-serine <=> 3-Phosphonooxypyruvate. O-Phospho-L-serine + 2-Oxoglutarate <=> 3-Phosphonooxypyruvate + L-Glutamate (R04173, EC 2.6.1.52). Catalysed by phosphoserine aminotransferase: A606_02830.
* L-Cystathionine <=> L-Homocysteine. L-Cystathionine + H2O <=> L-Homocysteine + Ammonia + Pyruvate (R01286, EC 4.4.1.13). Catalysed by cysteine-S-conjugate beta-lyase: A606_04100.
* 2-(2'-Methylthio)ethylmalic acid <=> 3-(2'-Methylthio)ethylmalic acid (R08620, EC 4.2.1.170). Catalysed by 3-isopropylmalate/(R)-2-methylmalate dehydratase large subunit: A606_07065.
* 2-Oxo-5-methylthiopentanoic acid <=> Homomethionine. 2-Oxo-5-methylthiopentanoic acid + L-Amino acid <=> Homomethionine + 2-Oxo acid (R08622, EC 2.6.1.-). Catalysed by branched-chain amino acid aminotransferase: A606_04475.
* L-Homocysteine <=> L-Methionine. 5-Methyltetrahydropteroyltri-L-glutamate + L-Homocysteine <=> Tetrahydropteroyltri-L-glutamate + L-Methionine (R04405, EC 2.1.1.14). Catalysed by 5-methyltetrahydropteroyltriglutamate--homocysteine methyltransferase: A606_01645, A606_02725.
* L-Homocysteine <=> L-Methionine. S-Methyl-L-methionine + L-Homocysteine <=> 2 L-Methionine (R11063, EC 2.1.1.10). Catalysed by homocysteine S-methyltransferase: mmuM (A606_05230).
* D-Glycerate <=> 2-Phospho-D-glycerate. D-Glycerate + ATP <=> 2-Phospho-D-glycerate + ADP (R08572, EC 2.7.1.165). Catalysed by glycerate 2-kinase: A606_01120.
* 2-Phospho-D-glycerate <=> Phosphoenolpyruvate. 2-Phospho-D-glycerate <=> Phosphoenolpyruvate + H2O (R00658, EC 4.2.1.11). Catalysed by enolase 1/2/3: eno (A606_08045).
* 2-Phospho-D-glycerate <=> 3-Phospho-D-glycerate (R01518, EC 5.4.2.11). Catalysed by 2,3-bisphosphoglycerate-dependent phosphoglycerate mutase: A606_10185.
* Ammonia <=> L-Glutamine. L-Glutamine + H2O <=> L-Glutamate + Ammonia (R00256, EC 3.5.1.2, 6.3.5.5). Catalysed by glutaminase: A606_04960; carbamoyl-phosphate synthase large subunit: carB; carbamoyl-phosphate synthase small subunit: A606_05940; phosphoribosylformylglycinamidine synthase subunit PurQ / glutaminase: A606_02545.
* L-Proline <=> (S)-1-Pyrroline-5-carboxylate. L-Proline + NAD+ <=> (S)-1-Pyrroline-5-carboxylate + NADH + H+ (R01248, EC 1.5.1.2). Catalysed by pyrroline-5-carboxylate reductase: A606_10155.
* L-Proline <=> (S)-1-Pyrroline-5-carboxylate. L-Proline + NADP+ <=> (S)-1-Pyrroline-5-carboxylate + NADPH + H+ (R01251, EC 1.5.1.2). Catalysed by pyrroline-5-carboxylate reductase: A606_10155.
* ATP + Glycerol <=> ADP + sn-Glycerol 3-phosphate (R00847, EC 2.7.1.30). Catalysed by glycerol kinase: A606_08910.
* Links sn-Glycerol 3-phosphate and Glycerol. sn-Glycerol 3-phosphate + H2O <=> Glycerol + Orthophosphate (R00841, EC 3.1.3.21). Catalysed by glycerol-1-phosphatase: A606_05140.
* Links Triacylglycerol and 1,2-Diacyl-sn-glycerol. Triacylglycerol + H2O <=> 1,2-Diacyl-sn-glycerol + Fatty acid (R02250, EC 3.1.1.3). Catalysed by triacylglycerol lipase: A606_02420, A606_09940.
* Phosphatidate <=> CDP-diacylglycerol. CTP + Phosphatidate <=> Diphosphate + CDP-diacylglycerol (R01799, EC 2.7.7.41). Catalysed by phosphatidate cytidylyltransferase: A606_06830.
* Phosphatidate <=> 1-Acyl-sn-glycerol 3-phosphate. Phosphatidate + CoA <=> 1-Acyl-sn-glycerol 3-phosphate + Acyl-CoA (R02241, EC 2.3.1.51). Catalysed by 1-acyl-sn-glycerol-3-phosphate acyltransferase: A606_04560.
* 1,2-Diacyl-sn-glycerol <=> Phosphatidate. ATP + 1,2-Diacyl-sn-glycerol <=> ADP + Phosphatidate (R02240, EC 2.7.1.107). Catalysed by diacylglycerol kinase (ATP): A606_11345.
* ADP <=> ATP. ATP + NDP <=> ADP + Nucleoside triphosphate (R00331, EC 2.7.4.6). Catalysed by nucleoside-diphosphate kinase: ndk (A606_03585).
* L-Glutamate 5-semialdehyde <=> L-Glutamyl 5-phosphate. L-Glutamate 5-semialdehyde + Orthophosphate + NADP+ <=> L-Glutamyl 5-phosphate + NADPH + H+ (R03313, EC 1.2.1.41). Catalysed by glutamate-5-semialdehyde dehydrogenase: proA (A606_03620).
* N-Acetyl-L-glutamate 5-semialdehyde <=> N-Acetyl-L-glutamate 5-phosphate. N-Acetyl-L-glutamate 5-semialdehyde + Orthophosphate + NADP+ <=> N-Acetyl-L-glutamate 5-phosphate + NADPH + H+ (R03443, EC 1.2.1.38). Catalysed by N-acetyl-gamma-glutamyl-phosphate reductase: argC (A606_05080).
* sn-Glycerol 3-phosphate <=> Glycerone phosphate. sn-Glycerol 3-phosphate + NAD+ <=> Glycerone phosphate + NADH + H+ (R00842, EC 1.1.1.94). Catalysed by glycerol-3-phosphate dehydrogenase (NAD(P)+): gpsA (A606_07050).
* sn-Glycerol 3-phosphate <=> Glycerone phosphate. sn-Glycerol 3-phosphate + NADP+ <=> Glycerone phosphate + NADPH + H+ (R00844, EC 1.1.1.94). Catalysed by glycerol-3-phosphate dehydrogenase (NAD(P)+): gpsA.
* sn-Glycerol 3-phosphate <=> Glycerone phosphate. sn-Glycerol 3-phosphate + FAD <=> Glycerone phosphate + FADH2 (R00848, EC 1.1.5.3). Catalysed by glycerol-3-phosphate dehydrogenase: A606_11355.
* D-Ribulose 5-phosphate <=> D-Xylulose 5-phosphate (R01529, EC 5.1.3.1). Catalysed by ribulose-phosphate 3-epimerase: A606_05865.
* 2-Polyprenyl-6-methoxy-1,4-benzoquinone <=> 2-Polyprenyl-3-methyl-6-methoxy-1,4-benzoquinone. 2-Polyprenyl-6-methoxy-1,4-benzoquinone + S-Adenosyl-L-methionine <=> 2-Polyprenyl-3-methyl-6-methoxy-1,4-benzoquinone + S-Adenosyl-L-homocysteine (R08774). Catalysed by demethylmenaquinone methyltransferase / 2-methoxy-6-polyprenyl-1,4-benzoquinol methylase: ubiE.
* D-Fructose 6-phosphate <=> D-Fructose 1,6-bisphosphate. ATP + D-Fructose 6-phosphate <=> ADP + D-Fructose 1,6-bisphosphate (R00756, EC 2.7.1.11). Catalysed by ATP-dependent phosphofructokinase / diphosphate-dependent phosphofructokinase: A606_07245.
* D-Fructose 1,6-bisphosphate <=> Glycerone phosphate + D-Glyceraldehyde 3-phosphate (R01068, EC 4.1.2.13). Catalysed by fructose-bisphosphate aldolase, class II: A606_01525.
* D-Glyceraldehyde 3-phosphate <=> Glycerone phosphate (R01015, EC 5.3.1.1). Catalysed by triosephosphate isomerase (TIM): A606_05805.
* D-Glyceraldehyde 3-phosphate <=> 3-Phospho-D-glyceroyl phosphate. D-Glyceraldehyde 3-phosphate + Orthophosphate + NAD+ <=> 3-Phospho-D-glyceroyl phosphate + NADH + H+ (R01061, EC 1.2.1.12). Catalysed by glyceraldehyde 3-phosphate dehydrogenase (phosphorylating): A606_05815, A606_07505.
* D-Glyceraldehyde 3-phosphate + D-Fructose 6-phosphate <=> D-Erythrose 4-phosphate + D-Xylulose 5-phosphate. D-Fructose 6-phosphate + D-Glyceraldehyde 3-phosphate <=> D-Erythrose 4-phosphate + D-Xylulose 5-phosphate (R01067, EC 2.2.1.1). Catalysed by transketolase: A606_05770.
* D-Glyceraldehyde 3-phosphate + Sedoheptulose 7-phosphate <=> D-Xylulose 5-phosphate + D-Ribose 5-phosphate. Sedoheptulose 7-phosphate + D-Glyceraldehyde 3-phosphate <=> D-Ribose 5-phosphate + D-Xylulose 5-phosphate (R01641, EC 2.2.1.1). Catalysed by transketolase: A606_05770.
* D-Ribose 5-phosphate <=> 5-Phospho-alpha-D-ribose 1-diphosphate. ATP + D-Ribose 5-phosphate <=> AMP + 5-Phospho-alpha-D-ribose 1-diphosphate (R01049, EC 2.7.6.1). Catalysed by ribose-phosphate pyrophosphokinase: A606_08075.
* D-Ribose 5-phosphate <=> D-Ribulose 5-phosphate (R01056, EC 5.3.1.6). Catalysed by ribose 5-phosphate isomerase B: A606_03465.
* D-Glyceraldehyde 3-phosphate + Sedoheptulose 7-phosphate <=> D-Erythrose 4-phosphate + D-Fructose 6-phosphate. Sedoheptulose 7-phosphate + D-Glyceraldehyde 3-phosphate <=> D-Erythrose 4-phosphate + D-Fructose 6-phosphate (R08575, EC 2.2.1.2). Catalysed by transaldolase: A606_05775.
* D-Fructose 6-phosphate <=> D-Fructose 1,6-bisphosphate. D-Fructose 1,6-bisphosphate + H2O <=> D-Fructose 6-phosphate + Orthophosphate (R00762, EC 3.1.3.11). Catalysed by fructose-1,6-bisphosphatase II: glpX (A606_07815).
* D-Fructose 6-phosphate <=> D-Fructose 1,6-bisphosphate. Diphosphate + D-Fructose 6-phosphate <=> Orthophosphate + D-Fructose 1,6-bisphosphate (R00764, EC 2.7.1.90). Catalysed by ATP-dependent phosphofructokinase / diphosphate-dependent phosphofructokinase: A606_07245.
* 2-Oxoadipate <=> Glutaryl-CoA. 2-Oxoadipate + CoA + NAD+ <=> Glutaryl-CoA + CO2 + NADH + H+ (R01933, EC 1.2.1.-). Catalysed by dihydrolipoyl dehydrogenase: A606_10270.
* Glutaryl-CoA <=> Crotonoyl-CoA. Glutaryl-CoA + Electron-transferring flavoprotein <=> Crotonoyl-CoA + Reduced electron-transferring flavoprotein + CO2 (R02488, EC 1.3.8.6). Catalysed by glutaryl-CoA dehydrogenase: A606_01845, A606_01860, A606_03680.
* Cephalosporin C <=> (7R)-7-(5-Carboxy-5-oxopentanoyl)aminocephalosporinate. Cephalosporin C + H2O + Oxygen <=> (7R)-7-(5-Carboxy-5-oxopentanoyl)aminocephalosporinate + Ammonia + Hydrogen peroxide (R07400, EC 1.4.3.3). Catalysed by D-amino-acid oxidase: A606_11110.
* Indole <=> L-Tryptophan. L-Serine + Indole <=> L-Tryptophan + H2O (R00674, EC 4.2.1.20). Catalysed by tryptophan synthase alpha chain: trpA; tryptophan synthase beta chain: A606_04910.
* Propanoyl-CoA <=> (S)-Methylmalonyl-CoA. ATP + Propanoyl-CoA + HCO3- <=> ADP + Orthophosphate + (S)-Methylmalonyl-CoA (R01859, EC 6.4.1.3). Catalysed by propionyl-CoA carboxylase beta subunit: A606_10720; acetyl-CoA/propionyl-CoA/long-chain acyl-CoA carboxylase, biotin carboxylase, biotin carboxyl carrier protein: A606_02745, A606_08905, A606_10725; propionyl-CoA/long-chain acyl-CoA carboxylase carboxyl transferase subunit: A606_08885.
* Prephenate <=> 3-(4-Hydroxyphenyl)pyruvate. Prephenate + NAD+ <=> 3-(4-Hydroxyphenyl)pyruvate + CO2 + NADH + H+ (R01728, EC 1.3.1.12). Catalysed by prephenate dehydrogenase: A606_10830.
* Isocitrate <=> Oxalosuccinate. Isocitrate + NADP+ <=> Oxalosuccinate + NADPH + H+ (R01899, EC 1.1.1.42). Catalysed by isocitrate dehydrogenase: A606_09105.
* Oxalosuccinate <=> 2-Oxoglutarate. Oxalosuccinate <=> 2-Oxoglutarate + CO2 (R00268, EC 1.1.1.42). Catalysed by isocitrate dehydrogenase: A606_09105.
* (S)-Malate <=> Oxaloacetate. (S)-Malate + Quinone <=> Oxaloacetate + Hydroquinone (R00361, EC 1.1.5.4). Catalysed by malate dehydrogenase (quinone): A606_06635.
* (S)-Malate <=> Fumarate. (S)-Malate <=> Fumarate + H2O (R01082, EC 4.2.1.2). Catalysed by fumarate hydratase, class II: fumC (A606_07820).
* alpha-D-Glucose 6-phosphate <=> beta-D-Glucose 6-phosphate (R02739, EC 5.3.1.9). Catalysed by glucose-6-phosphate isomerase: pgi (A606_02970).
* beta-D-Glucose 6-phosphate <=> D-Glucono-1,5-lactone 6-phosphate. beta-D-Glucose 6-phosphate + NADP+ <=> D-Glucono-1,5-lactone 6-phosphate + NADPH + H+ (R02736, EC 1.1.1.363, 1.1.1.49). Catalysed by glucose-6-phosphate 1-dehydrogenase: A606_05780.
* D-Glucono-1,5-lactone 6-phosphate <=> 6-Phospho-D-gluconate. D-Glucono-1,5-lactone 6-phosphate + H2O <=> 6-Phospho-D-gluconate (R02035, EC 3.1.1.31). Catalysed by 6-phosphogluconolactonase: A606_05790.
* 6-Phospho-D-gluconate <=> D-Ribulose 5-phosphate. 6-Phospho-D-gluconate + NADP+ <=> D-Ribulose 5-phosphate + CO2 + NADPH + H+ (R01528, EC 1.1.1.44). Catalysed by 6-phosphogluconate dehydrogenase: A606_05310.
* 6-Phospho-D-gluconate <=> D-Ribulose 5-phosphate. 6-Phospho-D-gluconate + NAD+ <=> D-Ribulose 5-phosphate + CO2 + NADH + H+ (R10221, EC 1.1.1.343). Catalysed by 6-phosphogluconate dehydrogenase: A606_05310.
* beta-D-Glucose 6-phosphate <=> D-Glucono-1,5-lactone 6-phosphate. beta-D-Glucose 6-phosphate + NAD+ <=> D-Glucono-1,5-lactone 6-phosphate + NADH + H+ (R10907, EC 1.1.1.363). Catalysed by glucose-6-phosphate 1-dehydrogenase: A606_05780.
* alpha-D-Glucose 6-phosphate <=> beta-D-Fructose 6-phosphate (R02740, EC 5.3.1.9). Catalysed by glucose-6-phosphate isomerase: pgi.
* alpha-D-Glucose 6-phosphate <=> D-Fructose 6-phosphate (R13199, EC 5.3.1.9). Catalysed by glucose-6-phosphate isomerase: pgi.
* D-Glucose 6-phosphate <=> D-Glucose. ATP + D-Glucose <=> ADP + D-Glucose 6-phosphate (R00299, EC 2.7.1.2). Catalysed by glucokinase: A606_04555.
* D-Gluconic acid <=> 6-Phospho-D-gluconate. ATP + D-Gluconic acid <=> ADP + 6-Phospho-D-gluconate (R01737, EC 2.7.1.12). Catalysed by gluconokinase: A606_00445, A606_02630.
* D-Glucose 6-phosphate <=> D-Fructose 6-phosphate (R00771, EC 5.3.1.9). Catalysed by glucose-6-phosphate isomerase: pgi.
* D-Glucose 6-phosphate <=> 1D-myo-Inositol 3-phosphate (R07324, EC 5.5.1.4). Catalysed by myo-inositol-1-phosphate synthase: A606_11785.
* 1D-myo-Inositol 3-phosphate <=> myo-Inositol. 1D-myo-Inositol 3-phosphate + H2O <=> myo-Inositol + Orthophosphate (R01187, EC 3.1.3.25). Catalysed by myo-inositol-1(or 4)-monophosphatase: A606_04880, A606_06275.
* Starch <=> D-Glucose 1-phosphate. Starch + Orthophosphate <=> Amylose + D-Glucose 1-phosphate (R02111, EC 2.4.1.1). Catalysed by glycogen phosphorylase: A606_03000.
* alpha,alpha-Trehalose <=> D-Glucose. alpha,alpha-Trehalose + Orthophosphate <=> D-Glucose + beta-D-Glucose 1-phosphate (R02727, EC 2.4.1.64). Catalysed by alpha,alpha-trehalose phosphorylase: A606_10250.
* L-Homoserine <=> O-Succinyl-L-homoserine. Succinyl-CoA + L-Homoserine <=> CoA + O-Succinyl-L-homoserine (R01777, EC 2.3.1.46). Catalysed by homoserine O-acetyltransferase/O-succinyltransferase: metX (A606_09125).
* O-Succinyl-L-homoserine <=> Succinate + L-Cystathionine. O-Succinyl-L-homoserine + L-Cysteine <=> L-Cystathionine + Succinate (R03260, EC 2.5.1.48). Catalysed by cystathionine gamma-synthase: A606_11435.
* Succinate <=> Fumarate. Quinone + Succinate <=> Hydroquinone + Fumarate (R02164, EC 1.3.5.1). Catalysed by succinate dehydrogenase flavoprotein subunit: sdhA (A606_10240); succinate dehydrogenase iron-sulfur subunit: A606_10235; succinate dehydrogenase cytochrome b subunit: A606_10245.
* Succinate <=> Succinyl-CoA. Succinyl-CoA + Acetate <=> Acetyl-CoA + Succinate (R10343, EC 2.8.3.18). Catalysed by succinyl-CoA:acetate CoA-transferase: A606_02645, A606_02650.
* L-Threonine <=> 2-Oxobutanoate. L-Threonine <=> 2-Oxobutanoate + Ammonia (R00996, EC 4.3.1.19). Catalysed by threonine dehydratase: A606_07280.
* beta-Citronellol <=> (R)-(+)-Citronellal. beta-Citronellol + NAD+ <=> (R)-(+)-Citronellal + NADH + H+ (R10125, EC 1.1.1.-). Catalysed by citronellol/citronellal dehydrogenase: A606_08475.
* Fe-coproporphyrin III <=> Coproporphyrin III. Fe-coproporphyrin III + 2 H+ <=> Coproporphyrin III + Fe2+ (R11329, EC 4.99.1.9). Catalysed by protoporphyrin/coproporphyrin ferrochelatase: hemH.
* Aminofructose 6-phosphate <=> Iminoerythrose 4-phosphate. Aminofructose 6-phosphate + D-Ribose 5-phosphate <=> Iminoerythrose 4-phosphate + Sedoheptulose 7-phosphate (R06590, EC 2.2.1.1). Catalysed by transketolase: A606_05770.
* AMP <=> ADP. ATP + AMP <=> 2 ADP (R00127, EC 2.7.4.3). Catalysed by adenylate kinase: adk (A606_09530).
* IMP <=> 1-(5'-Phosphoribosyl)-5-formamido-4-imidazolecarboxamide. IMP + H2O <=> 1-(5'-Phosphoribosyl)-5-formamido-4-imidazolecarboxamide (R01127, EC 3.5.4.10). Catalysed by phosphoribosylaminoimidazolecarboxamide formyltransferase / IMP cyclohydrolase: purH (A606_08510).
* IMP <=> Xanthosine 5'-phosphate. IMP + NAD+ + H2O <=> Xanthosine 5'-phosphate + NADH + H+ (R01130, EC 1.1.1.205). Catalysed by IMP dehydrogenase: A606_09275, A606_09280.
* Xanthosine 5'-phosphate <=> Xanthine. Xanthosine 5'-phosphate + Diphosphate <=> Xanthine + 5-Phospho-alpha-D-ribose 1-diphosphate (R02142, EC 2.4.2.8). Catalysed by hypoxanthine phosphoribosyltransferase: A606_01940.
* Xanthosine <=> Xanthine. Xanthosine + H2O <=> Xanthine + D-Ribose (R02143, EC 3.2.2.1). Catalysed by purine nucleosidase: A606_01585.
* Xanthosine <=> Xanthine. Xanthosine + Orthophosphate <=> Xanthine + alpha-D-Ribose 1-phosphate (R02297, EC 2.4.2.1). Catalysed by purine-nucleoside phosphorylase: A606_08925.
* L-Asparagine <=> L-Aspartate. L-Asparagine + H2O <=> L-Aspartate + Ammonia (R00485, EC 3.5.1.1). Catalysed by L-asparaginase: A606_04735.
* Sulfate <=> Adenylyl sulfate. ATP + Sulfate <=> Diphosphate + Adenylyl sulfate (R00529, EC 2.7.7.4). Catalysed by sulfate adenylyltransferase subunit 1: A606_01735; sulfate adenylyltransferase subunit 2: A606_01730.
* L-Asparagine <=> L-Aspartate. ATP + L-Aspartate + L-Glutamine + H2O <=> AMP + Diphosphate + L-Asparagine + L-Glutamate (R00578, EC 6.3.5.4). Catalysed by asparagine synthase (glutamine-hydrolysing): A606_04495.
* (S)-Lactate <=> Pyruvate. (S)-Lactate + NAD+ <=> Pyruvate + NADH + H+ (R00703, EC 1.1.1.27). Catalysed by L-lactate dehydrogenase: ldh (A606_00850).
* Ethanol <=> Acetaldehyde. Ethanol + NADP+ <=> Acetaldehyde + NADPH + H+ (R00746, EC 1.1.1.2). Catalysed by alcohol dehydrogenase (NADP+): A606_04435.
* Ethanol <=> Acetaldehyde. Ethanol + NAD+ <=> Acetaldehyde + NADH + H+ (R00754, EC 1.1.1.1). Catalysed by alcohol dehydrogenase, propanol-preferring: A606_02720, A606_03375, A606_06975, A606_11420.
* 5-Phosphoribosylamine <=> 5-Phospho-alpha-D-ribose 1-diphosphate. 5-Phosphoribosylamine + Diphosphate + L-Glutamate <=> L-Glutamine + 5-Phospho-alpha-D-ribose 1-diphosphate + H2O (R01072, EC 2.4.2.14). Catalysed by amidophosphoribosyltransferase: A606_09570.
* L-Leucine <=> 4-Methyl-2-oxopentanoate. L-Leucine + 2-Oxoglutarate <=> 4-Methyl-2-oxopentanoate + L-Glutamate (R01090, EC 2.6.1.42). Catalysed by branched-chain amino acid aminotransferase: A606_04475.
* Butanoyl-CoA <=> Crotonoyl-CoA. Butanoyl-CoA + FAD <=> FADH2 + Crotonoyl-CoA (R01175, EC 1.3.8.7). Catalysed by acyl-CoA dehydrogenase: A606_01615, A606_02030, A606_08365.
* beta-D-Glucose <=> beta-D-Glucose 6-phosphate. ATP + beta-D-Glucose <=> ADP + beta-D-Glucose 6-phosphate (R01600, EC 2.7.1.2). Catalysed by glucokinase: A606_04555.
* beta-D-Glucose <=> beta-D-Glucose 6-phosphate. Polyphosphate + beta-D-Glucose <=> Polyphosphate + beta-D-Glucose 6-phosphate (R02187, EC 2.7.1.63). Catalysed by polyphosphate glucokinase: A606_06280.
* Apo-[acyl-carrier protein] <=> Acyl-carrier protein. CoA + Apo-[acyl-carrier protein] <=> Adenosine 3',5'-bisphosphate + Acyl-carrier protein (R01625, EC 2.7.8.7). Catalysed by holo-[acyl-carrier protein] synthase: acpS (A606_10710); enterobactin synthetase component D / holo-[acyl-carrier protein] synthase: A606_06575.
* alpha-D-Glucose <=> alpha-D-Glucose 6-phosphate. ATP + alpha-D-Glucose <=> ADP + alpha-D-Glucose 6-phosphate (R01786, EC 2.7.1.2). Catalysed by glucokinase: A606_04555.
* (S)-3-Hydroxybutanoyl-CoA <=> Acetoacetyl-CoA. (S)-3-Hydroxybutanoyl-CoA + NAD+ <=> Acetoacetyl-CoA + NADH + H+ (R01975, EC 1.1.1.35). Catalysed by 3-hydroxyacyl-CoA dehydrogenase / enoyl-CoA hydratase / 3-hydroxybutyryl-CoA epimerase: A606_01190.
* alpha-D-Glucose <=> alpha-D-Glucose 6-phosphate. Polyphosphate + alpha-D-Glucose <=> Polyphosphate + alpha-D-Glucose 6-phosphate (R02189, EC 2.7.1.63). Catalysed by polyphosphate glucokinase: A606_06280.
* N-Acetylornithine <=> N-Acetyl-L-glutamate 5-semialdehyde. N-Acetylornithine + 2-Oxoglutarate <=> N-Acetyl-L-glutamate 5-semialdehyde + L-Glutamate (R02283, EC 2.6.1.11). Catalysed by acetylornithine/N-succinyldiaminopimelate aminotransferase: argD (A606_05095).
* Prunasin <=> Mandelonitrile. Prunasin + H2O <=> Mandelonitrile + D-Glucose (R02558, EC 3.2.1.21). Catalysed by beta-glucosidase: A606_00455.
* Prunasin <=> Amygdalin. Prunasin + D-Glucose <=> Amygdalin + H2O (R02985, EC 3.2.1.21). Catalysed by beta-glucosidase: A606_00455.
* (S)-3-Hydroxybutanoyl-CoA <=> Crotonoyl-CoA. (S)-3-Hydroxybutanoyl-CoA <=> Crotonoyl-CoA + H2O (R03026, EC 4.2.1.150, 4.2.1.17). Catalysed by enoyl-CoA hydratase: A606_02695; short-chain-enoyl-CoA hydratase: A606_01855; 3-hydroxyacyl-CoA dehydrogenase / enoyl-CoA hydratase / 3-hydroxybutyryl-CoA epimerase: A606_01190.
* (S)-2-Methylbutanoyl-CoA <=> 2-Methylbut-2-enoyl-CoA. (S)-2-Methylbutanoyl-CoA + Acceptor <=> 2-Methylbut-2-enoyl-CoA + Reduced acceptor (R03172, EC 1.3.8.5, 1.3.8.7). Catalysed by acyl-CoA dehydrogenase: A606_01615, A606_02030, A606_08365; short-chain 2-methylacyl-CoA dehydrogenase: A606_08410.
* 5-Phosphoribosylamine <=> 5'-Phosphoribosylglycinamide. ATP + 5-Phosphoribosylamine + Glycine <=> ADP + Orthophosphate + 5'-Phosphoribosylglycinamide (R04144, EC 6.3.4.13). Catalysed by phosphoribosylamine---glycine ligase: A606_02430.
* 5'-Phosphoribosylglycinamide <=> 5'-Phosphoribosyl-N-formylglycinamide. 10-Formyltetrahydrofolate + 5'-Phosphoribosylglycinamide <=> Tetrahydrofolate + 5'-Phosphoribosyl-N-formylglycinamide (R04325, EC 2.1.2.2). Catalysed by phosphoribosylglycinamide formyltransferase 1: purN (A606_08515).
* 5'-Phosphoribosyl-N-formylglycinamide <=> 2-(Formamido)-N1-(5'-phosphoribosyl)acetamidine. ATP + 5'-Phosphoribosyl-N-formylglycinamide + L-Glutamine + H2O <=> ADP + Orthophosphate + 2-(Formamido)-N1-(5'-phosphoribosyl)acetamidine + L-Glutamate (R04463, EC 6.3.5.3). Catalysed by phosphoribosylformylglycinamidine synthase subunit PurS: A606_02540; phosphoribosylformylglycinamidine synthase subunit PurQ / glutaminase: A606_02545; phosphoribosylformylglycinamidine synthase subunit PurL: A606_02550.
* 2-(Formamido)-N1-(5'-phosphoribosyl)acetamidine <=> Aminoimidazole ribotide. ATP + 2-(Formamido)-N1-(5'-phosphoribosyl)acetamidine <=> ADP + Orthophosphate + Aminoimidazole ribotide (R04208, EC 6.3.3.1). Catalysed by phosphoribosylformylglycinamidine cyclo-ligase: A606_02570.
* Aminoimidazole ribotide <=> 5-Carboxyamino-1-(5-phospho-D-ribosyl)imidazole. ATP + Aminoimidazole ribotide + HCO3- <=> ADP + Orthophosphate + 5-Carboxyamino-1-(5-phospho-D-ribosyl)imidazole (R07404, EC 6.3.4.18). Catalysed by 5-(carboxyamino)imidazole ribonucleotide synthase: A606_08870.
* 5-Carboxyamino-1-(5-phospho-D-ribosyl)imidazole <=> 1-(5-Phospho-D-ribosyl)-5-amino-4-imidazolecarboxylate (R07405, EC 5.4.99.18). Catalysed by 5-(carboxyamino)imidazole ribonucleotide mutase: A606_08865.
* 1-(5-Phospho-D-ribosyl)-5-amino-4-imidazolecarboxylate <=> 1-(5'-Phosphoribosyl)-5-amino-4-(N-succinocarboxamide)-imidazole. ATP + 1-(5-Phospho-D-ribosyl)-5-amino-4-imidazolecarboxylate + L-Aspartate <=> ADP + Orthophosphate + 1-(5'-Phosphoribosyl)-5-amino-4-(N-succinocarboxamide)-imidazole (R04591, EC 6.3.2.6). Catalysed by phosphoribosylaminoimidazole-succinocarboxamide synthase: A606_02525.
* 1-(5'-Phosphoribosyl)-5-amino-4-(N-succinocarboxamide)-imidazole <=> 1-(5'-Phosphoribosyl)-5-amino-4-imidazolecarboxamide. 1-(5'-Phosphoribosyl)-5-amino-4-(N-succinocarboxamide)-imidazole <=> Fumarate + 1-(5'-Phosphoribosyl)-5-amino-4-imidazolecarboxamide (R04559, EC 4.3.2.2). Catalysed by adenylosuccinate lyase: A606_02460.
* 1-(5'-Phosphoribosyl)-5-amino-4-imidazolecarboxamide <=> 1-(5'-Phosphoribosyl)-5-formamido-4-imidazolecarboxamide. 10-Formyltetrahydrofolate + 1-(5'-Phosphoribosyl)-5-amino-4-imidazolecarboxamide <=> Tetrahydrofolate + 1-(5'-Phosphoribosyl)-5-formamido-4-imidazolecarboxamide (R04560, EC 2.1.2.3). Catalysed by phosphoribosylaminoimidazolecarboxamide formyltransferase / IMP cyclohydrolase: purH.
* 5'-Phosphoribosylglycinamide <=> 5'-Phosphoribosyl-N-formylglycinamide. Formate + ATP + 5'-Phosphoribosylglycinamide <=> ADP + Orthophosphate + 5'-Phosphoribosyl-N-formylglycinamide (R06974, EC 6.3.1.21). Catalysed by phosphoribosylglycinamide formyltransferase 2: purT (A606_01665).
* (2S,3S)-3-Hydroxy-2-methylbutanoyl-CoA <=> 2-Methylacetoacetyl-CoA. (2S,3S)-3-Hydroxy-2-methylbutanoyl-CoA + NAD+ <=> 2-Methylacetoacetyl-CoA + NADH + H+ (R04203, EC 1.1.1.35). Catalysed by 3-hydroxyacyl-CoA dehydrogenase / enoyl-CoA hydratase / 3-hydroxybutyryl-CoA epimerase: A606_01190.
* (2S,3S)-3-Hydroxy-2-methylbutanoyl-CoA <=> 2-Methylbut-2-enoyl-CoA. (2S,3S)-3-Hydroxy-2-methylbutanoyl-CoA <=> 2-Methylbut-2-enoyl-CoA + H2O (R04204, EC 4.2.1.17). Catalysed by enoyl-CoA hydratase: A606_02695; 3-hydroxyacyl-CoA dehydrogenase / enoyl-CoA hydratase / 3-hydroxybutyryl-CoA epimerase: A606_01190.
* 2-Octaprenyl-6-methoxy-1,4-benzoquinone <=> 2-Octaprenyl-3-methyl-6-methoxy-1,4-benzoquinone. 2-Octaprenyl-6-methoxy-1,4-benzoquinone + S-Adenosyl-L-methionine <=> 2-Octaprenyl-3-methyl-6-methoxy-1,4-benzoquinone + S-Adenosyl-L-homocysteine (R04990). Catalysed by demethylmenaquinone methyltransferase / 2-methoxy-6-polyprenyl-1,4-benzoquinol methylase: ubiE.
* Very-long-chain acyl-CoA <=> Very-long-chain alpha-carboxyacyl-CoA. ATP + Very-long-chain acyl-CoA + HCO3- <=> ADP + Orthophosphate + Very-long-chain alpha-carboxyacyl-CoA (R13256, EC 6.4.1.-). Catalysed by acetyl-CoA/propionyl-CoA/long-chain acyl-CoA carboxylase, biotin carboxylase, biotin carboxyl carrier protein: A606_02745, A606_08905, A606_10725; long-chain acyl-CoA carboxylase carboxyl transferase subunit: A606_01030; propionyl-CoA/long-chain acyl-CoA carboxylase carboxyl transferase subunit: A606_08885.
* Meromycolic acid <=> Meromycoloyl-[acp Pks13]. ATP + Meromycolic acid + Acyl-carrier protein <=> AMP + Diphosphate + Meromycoloyl-[acp Pks13] (R13274, EC 6.2.1.-). Catalysed by fatty acyl-AMP ligase FadD32: A606_01020.
* Trehalose mycolic-beta-ketoester <=> Trehalose monomycolate. Trehalose monomycolate + NADP+ <=> Trehalose mycolic-beta-ketoester + NADPH + H+ (R13276). Catalysed by mycolic acid reductase: A606_03390.
* Links Sinigrin and Sinigrin-6-phosphate. Sinigrin + Protein N(pi)-phospho-L-histidine <=> Sinigrin-6-phosphate + Protein histidine (R13791, EC 2.7.1.-). Catalysed by beta-glucoside PTS system EIICBA component: A606_04995.
* UDP-glucose <=> D-Glucose 1-phosphate. UTP + D-Glucose 1-phosphate <=> Diphosphate + UDP-glucose (R00289, EC 2.7.7.9). Catalysed by UTP--glucose-1-phosphate uridylyltransferase: A606_08275.
* Sucrose <=> D-Fructose. Sucrose + H2O <=> D-Fructose + D-Glucose (R00801, EC 3.2.1.20, 3.2.1.26). Catalysed by alpha-glucosidase: A606_03005; beta-fructofuranosidase: A606_07575.
* UDP-glucose <=> alpha,alpha'-Trehalose 6-phosphate. UDP-glucose + alpha-D-Glucose 6-phosphate <=> UDP + alpha,alpha'-Trehalose 6-phosphate (R02737, EC 2.4.1.15). Catalysed by trehalose 6-phosphate synthase: A606_02185.
* alpha,alpha'-Trehalose 6-phosphate <=> alpha,alpha-Trehalose. alpha,alpha'-Trehalose 6-phosphate + H2O <=> alpha,alpha-Trehalose + Orthophosphate (R02778, EC 3.1.3.12). Catalysed by trehalose 6-phosphate phosphatase: A606_02175.
* Prephytoene diphosphate <=> all-trans-Phytoene + Diphosphate (R07270, EC 2.5.1.32). Catalysed by 15-cis-phytoene synthase: A606_02390.
* Enzyme N6-(dihydrolipoyl)lysine + NAD+ <=> Enzyme N6-(lipoyl)lysine + NADH + H+ (R07618, EC 1.8.1.4). Catalysed by dihydrolipoyl dehydrogenase: A606_10270.

Other genes on the map:
* A606_01025: polyketide synthase [K12437]

Modules complete in this genome:
* Valine/isoleucine biosynthesis, pyruvate => valine / 2-oxobutanoate => isoleucine (M00019)
* Cysteine biosynthesis, serine => cysteine (M00021)
* C10-C20 isoprenoid biosynthesis, bacteria (M00364)
* C10-C20 isoprenoid biosynthesis, archaea (M00365)
* Histidine biosynthesis, PRPP => histidine (M00026)
* Glyoxylate cycle (M00012)
* Pantothenate biosynthesis, valine/L-aspartate => pantothenate (M00119)
* Threonine biosynthesis, aspartate => homoserine => threonine (M00018)
* C5 isoprenoid biosynthesis, mevalonate pathway (M00095)
* Leucine biosynthesis, 2-oxoisovalerate => 2-oxoisocaproate (M00432)
* dTDP-L-Rha biosynthesis, Glc-1P => dTDP-L-Rha (M00793)
